MDAMB_231 (SysBioChalmers/EnzymeConstrained_humanModels): Carnitine shuttle (cytosolic)
Organism: Homo sapiens
55 reactions and 3 genes.

1. HMR_2591, EC 2.3.1.21
   CoA + O-acetylcarnitine <=> acetyl-CoA + L-carnitine  (cytosol)
   Genes: CPT1A or CPT1C or CPT1B
   Evidence: PMID 14598172, 2351134, 6361812, 8132483

2. HMR_0159, EC 2.3.1.21
   butyryl-CoA + L-carnitine <=> CoA + O-butanoylcarnitine  (cytosol)
   Genes: CPT1A or CPT1C or CPT1B
   Evidence: PMID 12133002, 4475632, 5810070

3. HMR_2594, EC 2.3.1.21
   CoA + O-propanoylcarnitine <=> L-carnitine + propanoyl-CoA  (cytosol)
   Genes: CPT1A or CPT1C or CPT1B
   Evidence: PMID 12133002, 4475632, 5810070

4. HMR_2599, EC 2.3.1.21
   CoA + malonyl-carnitin <=> L-carnitine + malonyl-CoA  (cytosol)
   Genes: CPT1A or CPT1C or CPT1B
   Evidence: PMID 1735445, 1988962, 2355017, 6361812, 7892212

5. Carnitine O-Palmitoyltransferase (HMR_2602), EC 2.3.1.21
   CoA + dodecanoylcarnitine <=> lauroyl-CoA + L-carnitine  (cytosol)
   Genes: CPT1A or CPT1C or CPT1B

6. HMR_2605, EC 2.3.1.21
   CoA + tridecanoylcarnitine <=> L-carnitine + tridecanoyl-CoA  (cytosol)
   Genes: CPT1A or CPT1C or CPT1B

7. Carnitine O-Palmitoyltransferase (HMR_2608), EC 2.3.1.21
   CoA + tetradecanoylcarnitine <=> L-carnitine + myristoyl-CoA  (cytosol)
   Genes: CPT1A or CPT1C or CPT1B

8. Carnitine O-Palmitoyltransferase (HMR_2611), EC 2.3.1.21
   (9E)-tetradecenoyl-CoA + L-carnitine <=> CoA + tetradecenoylcarnitine(5)  (cytosol)
   Genes: CPT1A or CPT1C or CPT1B

9. HMR_2614, EC 2.3.1.21
   (7Z)-tetradecenoyl-CoA + L-carnitine <=> CoA + tetradecenoylcarnitine(7)  (cytosol)
   Genes: CPT1A or CPT1C or CPT1B

10. Carnitine O-Palmitoyltransferase (HMR_2620), EC 2.3.1.21
   5-tetradecenoyl-CoA + L-carnitine <=> CoA + tetradecenoylcarnitine(9)  (cytosol)
   Genes: CPT1A or CPT1C or CPT1B

11. HMR_2623, EC 2.3.1.21
   CoA + pentadecanoylcarnitine <=> L-carnitine + pentadecanoyl-CoA  (cytosol)
   Genes: CPT1A or CPT1C or CPT1B

12. HMR_2626, EC 2.3.1.21
   CoA + L-palmitoylcarnitine <=> L-carnitine + palmitoyl-CoA  (cytosol)
   Genes: CPT1A or CPT1C or CPT1B
   Evidence: PMID 1735445, 1988962, 2355017, 6361812, 7892212, 14517221, 9691089, 11790793, 14711372, 11356169, 9344464

13. Carnitine O-Palmitoyltransferase (HMR_2633), EC 2.3.1.21
   7-hexadecenoyl-CoA + L-carnitine <=> CoA + hexadecenoylcarnitine(9)  (cytosol)
   Genes: CPT1A or CPT1C or CPT1B

14. HMR_2636, EC 2.3.1.21
   CoA + palmitoleoyl-carnitine <=> L-carnitine + palmitoleoyl-CoA  (cytosol)
   Genes: CPT1A or CPT1C or CPT1B
   Evidence: PMID 1735445, 1988962, 2355017, 6361812, 7892212

15. HMR_2642, EC 2.3.1.21
   CoA + heptadecanoylcarnitine <=> heptadecanoyl-CoA + L-carnitine  (cytosol)
   Genes: CPT1A or CPT1C or CPT1B

16. Carnitine O-Palmitoyltransferase (HMR_2648), EC 2.3.1.21
   (10Z)-heptadecenoyl-CoA + L-carnitine <=> CoA + heptadecenoylcarnitine(7)  (cytosol)
   Genes: CPT1A or CPT1C or CPT1B

17. Carnitine O-Palmitoyltransferase (HMR_2651), EC 2.3.1.21
   9-heptadecenoyl-CoA + L-carnitine <=> CoA + heptadecenoylcarnitine(8)  (cytosol)
   Genes: CPT1A or CPT1C or CPT1B

18. HMR_2654, EC 2.3.1.21
   CoA + stearoylcarnitine <=> L-carnitine + stearoyl-CoA  (cytosol)
   Genes: CPT1A or CPT1C or CPT1B

19. Carnitine O-Palmitoyltransferase (HMR_2657), EC 2.3.1.21
   (13Z)-octadecenoyl-CoA + L-carnitine <=> CoA + octadecenoylcarnitine(5)  (cytosol)
   Genes: CPT1A or CPT1C or CPT1B

20. HMR_2660, EC 2.3.1.21
   CoA + octadecenoylcarnitine(7) <=> cis-vaccenoyl-CoA + L-carnitine  (cytosol)
   Genes: CPT1A or CPT1C or CPT1B

21. HMR_2663, EC 2.3.1.21
   CoA + L-oleoylcarnitine <=> L-carnitine + oleoyl-CoA  (cytosol)
   Genes: CPT1A or CPT1C or CPT1B
   Evidence: PMID 1735445, 1988962, 2355017, 6361812, 7892212

22. Carnitine O-Palmitoyltransferase (HMR_2666), EC 2.3.1.21
   (9E)-octadecenoyl-CoA + L-carnitine <=> (9E)-octadecenoylcarnitine + CoA  (cytosol)
   Genes: CPT1A or CPT1C or CPT1B

23. Carnitine O-Palmitoyltransferase (HMR_2669), EC 2.3.1.21
   (7Z)-octadecenoyl-CoA + L-carnitine <=> CoA + octadecenoylcarnitine(11)  (cytosol)
   Genes: CPT1A or CPT1C or CPT1B

24. HMR_2672, EC 2.3.1.21
   (6Z,9Z)-octadecadienoyl-CoA + L-carnitine <=> (6Z,9Z)-octadecadienoylcarnitine + CoA  (cytosol)
   Genes: CPT1A or CPT1C or CPT1B

25. Carnitine O-Palmitoyltransferase (HMR_2675), EC 2.3.1.21
   CoA + nonadecanoylcarnitine <=> L-carnitine + nonadecanoyl-CoA  (cytosol)
   Genes: CPT1A or CPT1C or CPT1B

26. HMR_2678, EC 2.3.1.21
   CoA + eicosanoylcarnitine <=> eicosanoyl-CoA + L-carnitine  (cytosol)
   Genes: CPT1A or CPT1C or CPT1B

27. Carnitine O-Palmitoyltransferase (HMR_2681), EC 2.3.1.21
   (13Z)-eicosenoyl-CoA + L-carnitine <=> CoA + eicosenoylcarnitine(7)  (cytosol)
   Genes: CPT1A or CPT1C or CPT1B

28. Carnitine O-Palmitoyltransferase (HMR_2684), EC 2.3.1.21
   (11Z)-eicosenoyl-CoA + L-carnitine <=> CoA + eicosenoylcarnitine(9)  (cytosol)
   Genes: CPT1A or CPT1C or CPT1B

29. Carnitine O-Palmitoyltransferase (HMR_2687), EC 2.3.1.21
   9-eicosenoyl-CoA + L-carnitine <=> CoA + eicosenoylcarnitine(11)  (cytosol)
   Genes: CPT1A or CPT1C or CPT1B

30. Carnitine O-Palmitoyltransferase (HMR_2690), EC 2.3.1.21
   (8Z,11Z)-eicosadienoyl-CoA + L-carnitine <=> (8Z,11Z)-eicosadienoylcarnitine + CoA  (cytosol)
   Genes: CPT1A or CPT1C or CPT1B

31. Carnitine O-Palmitoyltransferase (HMR_2693), EC 2.3.1.21
   (5Z,8Z,11Z)-eicosatrienoyl-CoA + L-carnitine <=> (5Z,8Z,11Z)-eicosatrienoylcarnitine + CoA  (cytosol)
   Genes: CPT1A or CPT1C or CPT1B

32. Carnitine O-Palmitoyltransferase (HMR_2699), EC 2.3.1.21
   CoA + heneicosanoylcarnitine <=> heneicosanoyl-CoA + L-carnitine  (cytosol)
   Genes: CPT1A or CPT1C or CPT1B

33. Carnitine O-Palmitoyltransferase (HMR_2702), EC 2.3.1.21
   CoA + docosanoylcarnitine <=> docosanoyl-CoA + L-carnitine  (cytosol)
   Genes: CPT1A or CPT1C or CPT1B

34. Carnitine O-Palmitoyltransferase (HMR_2705), EC 2.3.1.21
   (13Z)-docosenoyl-CoA + L-carnitine <=> CoA + docosenoylcarnitine  (cytosol)
   Genes: CPT1A or CPT1C or CPT1B

35. Carnitine O-Palmitoyltransferase (HMR_2708), EC 2.3.1.21
   (11Z)-docosenoyl-CoA + L-carnitine <=> CoA + docosenoylcarnitine(11)  (cytosol)
   Genes: CPT1A or CPT1C or CPT1B

36. Carnitine O-Palmitoyltransferase (HMR_2711), EC 2.3.1.21
   CoA + octadecatrienoylcarnitine <=> L-carnitine + linolenoyl-CoA  (cytosol)
   Genes: CPT1A or CPT1C or CPT1B

37. HMR_2714, EC 2.3.1.21
   (6Z,9Z,12Z,15Z)-octadecatetraenoyl-CoA + L-carnitine <=> (6Z,9Z,12Z,15Z)-octadecatetraenoylcarnitine + CoA  (cytosol)
   Genes: CPT1A or CPT1C or CPT1B

38. HMR_2717, EC 2.3.1.21
   (8Z,11Z,14Z,17Z)-eicosatetraenoyl-CoA + L-carnitine <=> (8Z,11Z,14Z,17Z)-eicosatetraenoylcarnitine + CoA  (cytosol)
   Genes: CPT1A or CPT1C or CPT1B

39. HMR_2720, EC 2.3.1.21
   (5Z,8Z,11Z,14Z,17Z)-eicosapentaenoyl-CoA + L-carnitine <=> (5Z,8Z,11Z,14Z,17Z)-eicosapentaenoylcarnitine + CoA  (cytosol)
   Genes: CPT1A or CPT1C or CPT1B

40. HMR_2726, EC 2.3.1.21
   (7Z,10Z,13Z,16Z,19Z)-docosapentaenoyl-CoA + L-carnitine <=> (7Z,10Z,13Z,16Z,19Z)-docosapentaenoylcarnitine + CoA  (cytosol)
   Genes: CPT1A or CPT1C or CPT1B

41. HMR_2730, EC 2.3.1.21
   (4Z,7Z,10Z,13Z,16Z,19Z)-docosahexaenoyl-CoA + L-carnitine <=> CoA + docosahexaenoylcarnitine  (cytosol)
   Genes: CPT1A or CPT1C or CPT1B

42. Carnitine O-Palmitoyltransferase (HMR_2733), EC 2.3.1.21
   (11Z,14Z,17Z)-eicosatrienoyl-CoA + L-carnitine <=> (11Z,14Z,17Z)-eicosatrienoylcarnitine + CoA  (cytosol)
   Genes: CPT1A or CPT1C or CPT1B

43. Carnitine O-Palmitoyltransferase (HMR_2736), EC 2.3.1.21
   13,16,19-docosatrienoyl-CoA + L-carnitine <=> 13,16,19-docosatrienoylcarnitine + CoA  (cytosol)
   Genes: CPT1A or CPT1C or CPT1B

44. Carnitine O-Palmitoyltransferase (HMR_2739), EC 2.3.1.21
   10,13,16,19-docosatetraenoyl-CoA + L-carnitine <=> 10,13,16,19-docosatetraenoylcarnitine + CoA  (cytosol)
   Genes: CPT1A or CPT1C or CPT1B

45. HMR_2742, EC 2.3.1.21
   CoA + linoleic-carnitine <=> L-carnitine + linoleoyl-CoA  (cytosol)
   Genes: CPT1A or CPT1C or CPT1B
   Evidence: PMID 1735445, 1988962, 2355017, 6361812, 7892212

46. HMR_2746, EC 2.3.1.21
   CoA + gamma-linolenoylcarnitine <=> gamma-linolenoyl-CoA + L-carnitine  (cytosol)
   Genes: CPT1A or CPT1C or CPT1B

47. HMR_2752, EC 2.3.1.21
   CoA + eicosatrienoylcarnitine <=> dihomo-gamma-linolenoyl-CoA + L-carnitine  (cytosol)
   Genes: CPT1A or CPT1C or CPT1B

48. HMR_2755, EC 2.3.1.21
   arachidonyl-carnitine + CoA <=> arachidonyl-CoA + L-carnitine  (cytosol)
   Genes: CPT1A or CPT1C or CPT1B
   Evidence: PMID 1735445, 1988962, 2355017, 6361812, 7892212

49. HMR_2759, EC 2.3.1.21
   (7Z,10Z,13Z,16Z)-docosatetraenoyl-CoA + L-carnitine <=> CoA + ocosatetraenoylcarnitine  (cytosol)
   Genes: CPT1A or CPT1C or CPT1B

50. HMR_2762, EC 2.3.1.21
   (4Z,7Z,10Z,13Z,16Z)-docosapentaenoyl-CoA + L-carnitine <=> (4Z,7Z,10Z,13Z,16Z)-docosapentaenoylcarnitine + CoA  (cytosol)
   Genes: CPT1A or CPT1C or CPT1B

51. Carnitine O-Palmitoyltransferase (HMR_2768), EC 2.3.1.21
   (11Z,14Z)-eicosadienoyl-CoA + L-carnitine <=> CoA + eicosadienoylcarnitine  (cytosol)
   Genes: CPT1A or CPT1C or CPT1B

52. Carnitine O-Palmitoyltransferase (HMR_2771), EC 2.3.1.21
   (13Z,16Z)-docosadienoyl-CoA + L-carnitine <=> (13Z,16Z)-docosadienoylcarnitine + CoA + H+  (cytosol)
   Genes: CPT1A or CPT1C or CPT1B

53. Carnitine O-Palmitoyltransferase (HMR_2774), EC 2.3.1.21
   10,13,16-docosatrienoyl-CoA + L-carnitine <=> 10,13,16-docosatrienoylcarnitine + CoA  (cytosol)
   Genes: CPT1A or CPT1C or CPT1B

54. HMR_2877, EC 2.3.1.21
   12,15,18,21-tetracosatetraenoyl-CoA + L-carnitine <=> 12,15,18,21-tetracosatetraenoylcarnitine + CoA  (cytosol)
   Genes: CPT1A or CPT1C or CPT1B

55. HMR_3032, EC 2.3.1.21
   CoA + L-octanoylcarnitine <=> L-carnitine + octanoyl-CoA  (cytosol)
   Genes: CPT1A or CPT1C or CPT1B
   Evidence: PMID 1735445, 1988962, 2355017, 6361812, 7892212